ethylmalonyl-CoA pathway in an organism or community that the file does not name
Subsystem of Cecum.out.p_ctg.gfa.seq.fa.len.linear.fa.bin.762 (ParkinsonLab/ChickenGIT_modeling), a genome-scale metabolic model of an organism or community that the file does not name. It holds 9 reactions and 1 gene.

- NADP + (R)-3-Hydroxyacyl-CoA <-> H+ + NADPH + 3-Oxoacyl-CoA in the cytosol. (3R)-3-Hydroxyacyl-CoA:NADP+ oxidoreductase (EC 1.1.1.36), encoded by sequence_2_850419_851165. KEGG R01779; MetaNetX MNXR107165.
- NAD + M_3_Hydroxybutyryl_CoA <-> 2 H+ + NADH + Acetoacetyl-CoA in the cytosol. 3_Hydroxybutyryl_CoA_reductase (EC 1.1.1.36), encoded by sequence_2_850419_851165.
- H+ + NADPH + Acetoacetyl-CoA -> NADP + (R)-3-Hydroxybutanoyl-CoA in the cytosol. (R)-3-Hydroxybutanoyl-CoA:NADP+ oxidoreductase (EC 1.1.1.36), encoded by sequence_2_850419_851165. KEGG R01977; MetaNetX MNXR107256.
- 2 H+ + NADPH + Acetoacetyl-CoA -> NADP + 3-Hydroxybutanoyl-CoA in the cytosol. (S)-3-Hydroxybutanoyl-CoA:NADP+ oxidoreductase (EC 1.1.1.36), encoded by sequence_2_850419_851165. KEGG R05576; MetaNetX MNXR109694.
- H+ + NADPH + 3-Oxodecanoyl-CoA <-> NADP + (R)-Hydroxydecanoyl-CoA in the cytosol. (3R)-3-Hydroxyacyl-CoA:NADP+ oxidoreductase (EC 1.1.1.36), encoded by sequence_2_850419_851165.
- H+ + NADPH + 3-Oxododecanoyl-CoA <-> NADP + (R)-3-Hydroxydodecanoyl-CoA in the cytosol. (R)-Hydroxyacyl-CoA:NADP oxidoreductase (EC 1.1.1.36), encoded by sequence_2_850419_851165.
- H+ + NADPH + 3-Oxotetradecanoyl-CoA <-> NADP + (R)-3-hydroxytetradecanoyl-coa in the cytosol. (3R)-3-Hydroxyacyl-CoA:NADP+ oxidoreductase (EC 1.1.1.36), encoded by sequence_2_850419_851165.
- H+ + NADPH + 3-Oxohexanoyl-CoA <-> NADP + (R)-Hydroxyhexanoyl-CoA in the cytosol. (3R)-3-Hydroxyacyl-CoA:NADP+ oxidoreductase (EC 1.1.1.36), encoded by sequence_2_850419_851165.
- H+ + NADPH + 3-Oxooctanoyl-CoA <-> NADP + (R)-Hydroxyoctanoyl-CoA in the cytosol. (3R)-3-Hydroxyacyl-CoA:NADP+ oxidoreductase (EC 1.1.1.36), encoded by sequence_2_850419_851165.